Mada85 (Talon-Jost/SynCom): tetrahydromonapterin biosynthesis
Organism: an organism or community that the file does not name
5 reactions and 1 gene.

1. GTP 7,8-8,9-dihydrolase, EC 3.5.4.16
   H2O + GTP → 2 H+ + Formate + 7,8-Dihydroneopterin 3'-triphosphate  (cytosol)
   Genes: gnl_DSMZ_unitig_0_quiver_consensus_2708316_2707771
   KEGG R00424; MetaNetX MNXR100453

2. formamidopyrimidine nucleoside triphosphate amidohydrolase, EC 3.5.4.16
   H2O + Formamidopyrimidine nucleoside triphosphate ⇌ H+ + Formate + 2,5-Diaminopyrimidine nucleoside triphosphate  (cytosol)
   Genes: gnl_DSMZ_unitig_0_quiver_consensus_2708316_2707771
   MetaNetX MNXR105382

3. 2,5-Diaminopyrimidine nucleoside triphosphate mutase, EC 3.5.4.16
   2,5-Diaminopyrimidine nucleoside triphosphate ⇌ 2,5-Diamino-6-(5'-triphosphoryl-3',4'-trihydroxy-2'-oxopentyl)- amino-4-oxopyrimidine  (cytosol)
   Genes: gnl_DSMZ_unitig_0_quiver_consensus_2708316_2707771
   KEGG R05048; MetaNetX MNXR105383

4. 2-Amino-4-hydroxy-6-(erythro-1,2,3-trihydroxypropyl) dihydropteridine triphosphate hydrolase, EC 3.5.4.16
   2,5-Diamino-6-(5'-triphosphoryl-3',4'-trihydroxy-2'-oxopentyl)- amino-4-oxopyrimidine → H2O + 7,8-Dihydroneopterin 3'-triphosphate  (cytosol)
   Genes: gnl_DSMZ_unitig_0_quiver_consensus_2708316_2707771
   KEGG R04639; MetaNetX MNXR105370

5. GTP 8,9-hydrolase, EC 3.5.4.16
   H2O + GTP → H+ + Formamidopyrimidine nucleoside triphosphate  (cytosol)
   Genes: gnl_DSMZ_unitig_0_quiver_consensus_2708316_2707771
   MetaNetX MNXR105308